Peptidoglycan biosynthesis in Vibrio scophthalmi
Subsystem of KBase model GCF_001685465.1, a genome-scale metabolic model of Vibrio scophthalmi. It holds 7 reactions and 4 genes.
The model file names no subsystems; reactions are grouped by the subsystem or pathway that their identifiers have in BiGG, VMH, KEGG or MetaCyc, so a group may be only a fragment of its pathway.

1. Undecaprenyl-diphosphate phosphohydrolase, EC 3.6.1.27
   H2O + Bactoprenyl diphosphate → Phosphate + 2 H+ + Undecaprenylphosphate  (cytosol)
   Genes: VSVS12_RS13725

2. UDPMurAc(oyl-L-Ala-D-gamma-Glu-L-Lys-D-Ala-D-Ala):undecaprenyl-phosphate phospho-N-acetylmuramoyl-pentapeptide-transferase, EC 2.7.8.13
   Undecaprenylphosphate + UDPMurAc(oyl-L-Ala-D-gamma-Glu-L-Lys-D-Ala-D-Ala) ⇌ UMP + MurAc(oyl-L-Ala-D-gamma-Glu-L-Lys-D-Ala-D-Ala)-diphospho- undecaprenol  (cytosol)
   Genes: VSVS12_RS12650

3. UDP-N-acetylmuramoyl-L-alanyl-gamma-D-glutamyl-meso-2,6-diaminopimeloyl-D-alanyl-D-alanine:undecaprenyl-phosphate phospho-N-acetylmuramoyl-pentapeptide-transferase, EC 2.7.8.13
   Undecaprenylphosphate + UDP-N-acetylmuramoyl-L-alanyl-D-glutamyl-6-carboxy-L-lysyl-D-alanyl- D-alanine ⇌ UMP + Undecaprenyl-diphospho-N-acetylmuramoyl-L-alanyl-D-glutamyl-meso-2-6-diaminopimeloyl-D-alanyl-D-alanine  (cytosol)
   Genes: VSVS12_RS12650

4. UDP-N-acetyl-D-glucosamine:undecaprenyl-diphospho-N-acetylmuramoyl-L-alanyl-gamma-D-glutamyl-meso-2,6-diaminopimeloyl-D-alanyl-D-alanine 4-beta-N-acetylglucosaminlytransferase, EC 2.4.1.227
   UDP-N-acetylglucosamine + Undecaprenyl-diphospho-N-acetylmuramoyl-L-alanyl-D-glutamyl-meso-2-6-diaminopimeloyl-D-alanyl-D-alanine ⇌ UDP + Undecaprenyl-diphospho-N-acetylmuramoyl--N-acetylglucosamine-L-ala-D-glu-meso-2-6-diaminopimeloyl-D-ala-D-ala  (cytosol)
   Genes: VSVS12_RS12635

5. Undecaprenyl-diphospho-N-acetylmuramoyl-(N-acetylglucosamine)-, EC 6.3.1.2
   ATP + NH3 + Undecaprenyl-diphospho-N-acetylmuramoyl--N-acetylglucosamine-L-ala-D-glu-meso-2-6-diaminopimeloyl-D-ala-D-ala → ADP + Phosphate + H+ + Undecaprenyl-diphospho-N-acetylmuramoyl-(N-acetylglucosamine)-L-alanyl-D-glutaminyl-meso-2,6-diaminopimeloyl-D-alanyl-D-alanine  (cytosol)
   Genes: VSVS12_RS01385

6. UDP-N-acetyl-D-glucosamine:N-acetyl-alpha-D-muramyl(oyl-L-Ala-gamma-D-Glu-L-Lys-D-Ala-D-Ala)-diphosphoundecaprenol 4-beta-N-acetylglucosaminlytransferase, EC 2.4.1.227
   UDP-N-acetylglucosamine + MurAc(oyl-L-Ala-D-gamma-Glu-L-Lys-D-Ala-D-Ala)-diphospho- undecaprenol ⇌ UDP + Undecaprenyl-diphospho-N-acetylmuramoyl-(N-acetylglucosamine)-L-alanyl-gamma-D-glutamyl-L-lysyl-D-alanyl-D-alanine  (cytosol)
   Genes: VSVS12_RS12635

7. Undecaprenyl-diphospho-N-acetylmuramoyl-(N-acetylglucosamine)-L-alanyl-gamma-D-glutamyl-L-lysyl-D-alanyl-D-alanine:ammonia ligase (ADP-forming), EC 6.3.5.-
   ATP + NH3 + Undecaprenyl-diphospho-N-acetylmuramoyl-(N-acetylglucosamine)-L-alanyl-gamma-D-glutamyl-L-lysyl-D-alanyl-D-alanine → ADP + Phosphate + H+ + Undecaprenyl-diphospho-N-acetylmuramoyl-(N-acetylglucosamine)-L-alanyl-D-isoglutaminyl-L-lysyl-D-alanyl-D-alanine  (cytosol)
   Genes: VSVS12_RS01385